Histidine Metabolism in Klebsiella pneumoniae subsp. pneumoniae MGH 78578
Subsystem of K_pneumonieae_rBioNet (opencobra/cobratoolbox), a genome-scale metabolic model of Klebsiella pneumoniae subsp. pneumoniae MGH 78578. It holds 15 reactions and 14 genes.

reaction | equation | compartment | EC | gene rule | PMID
phosphoribosylpyrophosphate synthetase | ATP(4-) + alpha-D-Ribose 5-phosphate <-> H+ + AMP + 5-Phospho-alpha-D-ribose 1-diphosphate | cytosol | 2.7.6.1 | KPN_02238 | -
ATP phosphoribosyltransferase | ATP(4-) + 5-Phospho-alpha-D-ribose 1-diphosphate -> Diphosphate + 1-(5-Phosphoribosyl)-ATP | cytosol | 2.4.2.17 | KPN_02475 | -
phosphoribosyl-ATP pyrophosphatase | H2O + 1-(5-Phosphoribosyl)-ATP -> H+ + Diphosphate + 1-(5-Phosphoribosyl)-AMP | cytosol | 3.6.1.31 | KPN_02482 | -
phosphoribosyl-AMP cyclohydrolase | H2O + 1-(5-Phosphoribosyl)-AMP -> 1-(5-Phosphoribosyl)-5-[(5-phosphoribosylamino)methylideneamino]imidazole-4-carboxamide | cytosol | 3.5.4.19 | KPN_02482 | -
1-(5-phosphoribosyl)-5-[(5-phosphoribosylamino)methylideneamino)imidazole-4-carboxamide isomerase | 1-(5-Phosphoribosyl)-5-[(5-phosphoribosylamino)methylideneamino]imidazole-4-carboxamide <-> 5-[(5-phospho-1-deoxyribulos-1-ylamino)methylideneamino]-1-(5-phosphoribosyl)imidazole-4-carboxamide | cytosol | 5.3.1.16 | KPN_02480 | -
Imidazole-glycerol-3-phosphate synthase | L-Glutamine + 5-[(5-phospho-1-deoxyribulos-1-ylamino)methylideneamino]-1-(5-phosphoribosyl)imidazole-4-carboxamide -> H+ + L-Glutamate + 5-Amino-1-(5-Phospho-D-ribosyl)imidazole-4-carboxamide + D-erythro-1-(Imidazol-4-yl)glycerol 3-phosphate | cytosol | 2.4.2.-, 4.1.3.-, 4.3.2. | KPN_02481 and KPN_02479 | -
imidazoleglycerol-phosphate dehydratase | D-erythro-1-(Imidazol-4-yl)glycerol 3-phosphate -> H2O + 3-(Imidazol-4-yl)-2-oxopropyl phosphate | cytosol | 4.2.1.19 | KPN_02478 | -
histidinol-phosphate transaminase | L-Glutamate + 3-(Imidazol-4-yl)-2-oxopropyl phosphate -> 2-Oxoglutarate + L-Histidinol phosphate | cytosol | 2.6.1.9 | KPN_02477 | -
histidinol-phosphatase | H2O + L-Histidinol phosphate -> phosphate + L-Histidinol | cytosol | 3.1.3.15 | KPN_02478 | -
histidinol dehydrogenase | H2O + 2 NAD+ + L-Histidinol -> 3 H+ + 2 NADH + L-Histidine | cytosol | 1.1.1.23 | KPN_02476 | -
histidase r | L-Histidine <-> Ammonium + Urocanate | cytosol | 4.3.1.3 | KPN_00796 | -
urocanase | H2O + Urocanate -> 4-Imidazolone-5-propanoate | cytosol | 4.2.1.49 | KPN_00795 | -
imidazolonepropionase | H2O + 4-Imidazolone-5-propanoate -> H+ + N-Formimidoyl-L-glutamate | cytosol | 3.5.2, 3.5.2.7 | KPN_00792 | -
formimidoylglutamase | H2O + H+ + N-Formimidoyl-L-glutamate -> L-Glutamate + Formamide | cytosol | 3.5.3.8 | KPN_00793 | -
formamidase | H2O + Formamide -> Ammonium + Formate | cytosol | 3.5.1.49 | KPN_01770 | -

Genes: KPN_02475, KPN_00793, KPN_01770, KPN_00796, KPN_02476, KPN_02478, KPN_02477, KPN_02481, KPN_02479, KPN_00792, KPN_02482, KPN_02480, KPN_02238, KPN_00795